Pathway: Naphthalene degradation - Halomonas sp. KO116
KEGG pathway hak00626
Organism: Halomonas sp. KO116 (Prokaryotes > Bacteria > other Gammaproteobacteria > Halomonas)
Genes are placed on KEGG's reference pathway by orthology. The organism may not use every step.
Class: Metabolism > Xenobiotics biodegradation and metabolism

[Reactions]
  Salicylate => Catechol. Salicylate + Oxygen + NADH + H+ <=> Catechol + CO2 + NAD+ + H2O (R00818, EC 1.14.13.1). Catalysed by salicylate hydroxylase: KO116_00227.
  3-Methylsalicylate => 2,3-Dihydroxytoluene. 3-Methylsalicylate + Oxygen + NADH + H+ <=> 2,3-Dihydroxytoluene + NAD+ + CO2 + H2O (R06915, EC 1.14.13.1). Catalysed by salicylate hydroxylase: KO116_00227.
  1-Hydroxymethylnaphthalene => 1-Naphthaldehyde. 1-Hydroxymethylnaphthalene + NAD+ <=> 1-Naphthaldehyde + NADH + H+ (R06917, EC 1.1.1.1). Catalysed by S-(hydroxymethyl)glutathione dehydrogenase / alcohol dehydrogenase: KO116_01278; alcohol dehydrogenase, propanol-preferring: KO116_01174, KO116_02445.
  (2-Naphthyl)methanol => 2-Naphthaldehyde. (2-Naphthyl)methanol + NAD+ <=> 2-Naphthaldehyde + NADH + H+ (R06927, EC 1.1.1.1). Catalysed by S-(hydroxymethyl)glutathione dehydrogenase / alcohol dehydrogenase: KO116_01278; alcohol dehydrogenase, propanol-preferring: KO116_01174, KO116_02445.
  4-Hydroxymethylsalicylate => 4-Hydroxymethylcatechol. 4-Hydroxymethylsalicylate + Oxygen + NADH + H+ <=> 4-Hydroxymethylcatechol + NAD+ + H2O + CO2 (R06936, EC 1.14.13.1). Catalysed by salicylate hydroxylase: KO116_00227.
  4-Methylsalicylate => 4-Methylcatechol. 4-Methylsalicylate + Oxygen + NADH + H+ <=> 4-Methylcatechol + NAD+ + H2O + CO2 (R06939, EC 1.14.13.1). Catalysed by salicylate hydroxylase: KO116_00227.
